One subsystem of AGORA2 Escherichia coli LCT EC59, a genome-scale metabolic model of Escherichia coli LCT EC59, version 2.01: 86 reactions and 76 genes.

1. 2,3-Cyclic UMP 3-nucleotidohydrolase, EC 3.1.4.16
   2,3-cyclic UMP(1-) + H2O -> 3-UMP(2-) + H+  (cytosol)
   Genes: D836_RS0112795

2. 2,3-Cyclic CMP 3-nucleotidohydrolase, EC 3.1.4.16
   2,3-Cyclic CMP + H2O -> 3-cmp + H+  (cytosol)
   Genes: D836_RS0112795

3. 2,3-Cyclic AMP 3-nucleotidohydrolase, EC 3.1.4.16
   2,3-Cyclic AMP + H2O -> 3-AMP(2-) + H+  (cytosol)
   Genes: D836_RS0112795

4. 2,3-Cyclic GMP 3-nucleotidohydrolase, EC 3.1.4.16
   2,3-Cyclic GMP + H2O -> 3-GMP + H+  (cytosol)
   Genes: D836_RS0112795

5. Adenylate Kinase, EC 2.7.4.3
   AMP + ATP <-> 2 ADP  (cytosol)
   Genes: 1258580.3.3156_17.peg

6. Adentylate Kinase (GTP), EC 2.7.4.10, 2.7.4.4
   AMP + GTP <-> ADP + GDP  (cytosol)
   Genes: 1258580.3.3156_17.peg

7. Adenylate Cyclase, EC 4.6.1.1
   ATP -> 3,5-cyclic AMP(1-) + Diphosphate  (cytosol)
   Genes: (WP_000281692.1 or D836_RS0110430 or D836_RS0106625) or (D836_RS0106625 or D836_RS0110430 or WP_000281692.1)

8. 3, 5-Cyclic-Nucleotide Phosphodiesterase, EC 3.1.4.17, 3.1.4.53
   3,5-cyclic AMP(1-) + H2O -> AMP + H+  (cytosol)
   Genes: D836_RS0106510

9. ADPribose Diphosphatase, EC 3.6.1.13
   ADPribose + H2O -> AMP + 2 H+ + alpha-D-Ribose 5-phosphate  (cytosol)
   Genes: WP_000917117.1 or D836_RS0106520

10. AMP nucleosidase, EC 3.2.2.4
   AMP + H2O -> Adenine + alpha-D-Ribose 5-phosphate  (cytosol)
   Genes: WP_001060232.1 or D836_RS0119470

11. adenine deaminase, EC 3.5.4.2
   Adenine + H2O + H+ -> Hypoxanthine + Ammonium  (cytosol)
   Genes: D836_RS0109790 or WP_001065677.1

12. hypoxanthine dehydrogenase, EC 1.17.1.4
   H2O + Hypoxanthine + NAD+ -> H+ + NADH + Xanthine  (cytosol)
   Genes: D836_RS0105045 or D836_RS0105050 or D836_RS0105055

13. Purine-Nucleoside Phosphorylase (Xanthosine), EC 2.4.2.-, 2.4.2.1
   phosphate + xanthosine <-> alpha-D-Ribose 1-phosphate + Xanthine  (cytosol)
   Genes: D836_RS0113560 or D836_RS0103050 or (WP_000283878.1 or WP_000224879.1)

14. Purine-Nucleoside Phosphorylase (Adenosine), EC 2.4.2.1
   Adenosine + phosphate <-> Adenine + alpha-D-Ribose 1-phosphate  (cytosol)
   Genes: D836_RS0113560 or D836_RS0103050 or (WP_000283878.1 or WP_000224879.1)

15. Ap4A hydrolase, EC 3.6.1.41
   P(1),P(4)-bis(5-adenosyl) tetraphosphate(4-) + H2O -> 2 ADP + 2 H+  (cytosol)
   Genes: D836_RS0113895

16. 3, 5-Bisphosphate Nucleotidase, EC 3.1.3.7, 3.1.3.97
   H2O + adenosine 3,5-bismonophosphate(4-) -> AMP + phosphate  (cytosol)
   Genes: D836_RS0112800

17. 3,5-Cyclic-nucleotide 5-nucleotidohydrolase
   3,5-Cyclic nucleotide + H2O <-> Nucleoside 5-phosphate  (cytosol)
   Genes: D836_RS0106510

18. ATPcytidine 5-Phosphotransferase, EC 2.7.1.213, 2.7.1.48
   ATP + Cytidine -> ADP + CMP + H+  (cytosol)
   Genes: D836_RS0101350 or WP_001295424.1 or (WP_000808349.1 or D836_RS0104690)

19. cytidine kinase (GTP), EC 2.7.1.213, 2.7.1.48
   Cytidine + GTP -> CMP + GDP + H+  (cytosol)
   Genes: D836_RS0101350 or WP_001295424.1 or (WP_000808349.1 or D836_RS0104690)

20. Cytidylate Kinase (CMP), EC 2.7.4.14, 2.7.4.25
   ATP + CMP <-> ADP + CDP  (cytosol)
   Genes: WP_000125016.1 or D836_RS0121200

21. adenylate kinase (CTP)
   AMP + CTP <-> ADP + CDP  (cytosol)
   Genes: 1258580.3.3156_17.peg

22. Nucleoside-Diphosphate Kinase (ATP:CDP), EC 2.7.4.6
   ATP + CDP <-> ADP + CTP  (cytosol)
   Genes: D836_RS0103515 or WP_000963841.1

23. dCTP deaminase, EC 3.5.4.13
   CTP + H2O + H+ -> Ammonium + UTP  (cytosol)
   Genes: WP_001234777.1 or D836_RS0101345

24. CTP Synthase (NH3), EC 6.3.4.2
   ATP + Ammonium + UTP -> ADP + CTP + 2 H+ + phosphate  (cytosol)
   Genes: D836_RS0104580 or (D836_RS0107170 or WP_000207680.1)

25. ribonucleoside-triphosphate reductase (CTP), EC 1.17.4.2
   CTP + Reduced thioredoxin -> dCTP + H2O + Oxidized thioredoxin  (cytosol)
   Genes: D836_RS0112900

26. adenylate kinase (dCTP)
   AMP + dCTP <-> ADP + dCDP  (cytosol)
   Genes: 1258580.3.3156_17.peg

27. Cytidylate Kinase (dCMP), EC 2.7.4.13, 2.7.4.14, 2.7.4.25
   ATP + dCMP <-> ADP + dCDP  (cytosol)
   Genes: D836_RS0121200 or WP_000125016.1

28. Nucleoside-Diphosphate Kinase (ATP:dCDP), EC 2.7.4.6
   ATP + dCDP <-> ADP + dCTP  (cytosol)
   Genes: D836_RS0103515 or WP_000963841.1

29. dCTP deaminase, EC 3.5.4.13
   dCTP + H2O + H+ -> dUTP + Ammonium  (cytosol)
   Genes: D836_RS0101345 or WP_001234777.1

30. adenylate kinase (dUTP)
   AMP + dUTP <-> ADP + dUDP  (cytosol)
   Genes: 1258580.3.3156_17.peg

31. Nucleoside-Diphosphate Kinase (ATP:dUDP), EC 2.7.4.6
   ATP + dUDP <-> ADP + dUTP  (cytosol)
   Genes: D836_RS0103515 or WP_000963841.1

32. ATP:dUMP Phosphotransferase, EC 3.2.1.18
   ATP + dUMP <-> ADP + dUDP  (cytosol)
   Genes: WP_001295237.1 or D836_RS0112150 or D836_RS0109560

33. UTPcytidine 5-phosphotransferase, EC 2.7.1.48
   Cytidine + UTP -> CMP + H+ + UDP  (cytosol)
   Genes: D836_RS0101350 or WP_001295424.1 or (WP_000808349.1 or D836_RS0104690)

34. Nucleoside-Diphosphate Kinase (ATP:UDP), EC 2.7.4.6
   ATP + UDP <-> ADP + UTP  (cytosol)
   Genes: 1258580.3.559_16.peg

35. ribonucleoside-triphosphate reductase (UTP), EC 1.17.4.2
   Reduced thioredoxin + UTP -> dUTP + H2O + Oxidized thioredoxin  (cytosol)
   Genes: D836_RS0112900

36. Uridine triphosphate:AMP phosphotransferase, EC 2.7.4.10
   AMP + UTP <-> ADP + UDP  (cytosol)
   Genes: 1258580.3.3156_17.peg

37. Ribonucleoside-Diphosphate Reductase (CDP), EC 1.17.4.1
   CDP + Reduced thioredoxin -> dCDP + H2O + Oxidized thioredoxin  (cytosol)
   Genes: D836_RS0102280 or (D836_RS0104065 and D836_RS0104070 and D836_RS0104060) or D836_RS0102275

38. Deoxyguanylate Kinase (dGMP:ATP), EC 2.7.4.12, 2.7.4.13, 2.7.4.8
   ATP + dGMP <-> ADP + dGDP  (cytosol)
   Genes: (WP_001295237.1 or D836_RS0109560 or D836_RS0112150) or (D836_RS0109560 or WP_001295237.1 or D836_RS0112150)

39. adenylate kinase (dGTP)
   AMP + dGTP <-> ADP + dGDP  (cytosol)
   Genes: 1258580.3.3156_17.peg

40. Nucleoside-Diphosphate Kinase (ATP:dGDP), EC 2.7.4.6
   ATP + dGDP <-> ADP + dGTP  (cytosol)
   Genes: D836_RS0103515 or WP_000963841.1

41. Nucleoside triphosphate tripolyhydrolase, EC 3.1.5.1
   dGTP + H2O -> Deoxyguanosine + triphosphate(5-)  (cytosol)
   Genes: WP_000057086.1

42. adenylate kinase (Inorganic triphosphate), EC 2.7.4.3
   AMP + triphosphate(5-) <-> ADP + Diphosphate  (cytosol)
   Genes: D836_RS0116085 or WP_001313630.1

43. Deoxyuridine Kinase (ATP:Deoxyuridine), EC 2.7.1.145, 2.7.1.21
   ATP + Deoxyuridine -> ADP + dUMP + H+  (cytosol)
   Genes: (D836_RS0122465 or WP_000068076.1) or WP_001173653.1

44. Thymidylate Synthase, EC 2.1.1.45
   dUMP + 5,10-Methylenetetrahydrofolate -> 7,8-Dihydrofolate + dTMP  (cytosol)
   Genes: 1258580.3.858_20.peg

45. DTMP Kinase, EC 2.7.4.12, 2.7.4.13, 2.7.4.9
   ATP + dTMP -> ADP + dTDP  (cytosol)
   Genes: WP_001257013.1 or D836_RS0124040

46. adenylate kinase (dTTP)
   AMP + dTTP <-> ADP + dTDP  (cytosol)
   Genes: 1258580.3.3156_17.peg

47. Nucleoside-Diphosphate Kinase (ATP:dTDP), EC 2.7.4.6
   ATP + dTDP <-> ADP + dTTP  (cytosol)
   Genes: D836_RS0103515 or WP_000963841.1

48. Deoxyuridine Phosphorylase, EC 2.4.2.1, 2.4.2.2, 2.4.2.3, 2.4.2.4
   Deoxyuridine + phosphate <-> 2-Deoxy-D-ribose 1-phosphate + uracil  (cytosol)
   Genes: D836_RS0113560 or (WP_000224879.1 or WP_000283878.1)

49. guanosine-5-triphosphate,3-diphosphate diphosphatase, EC 3.6.1.40
   Guanosine 3-diphosphate 5-triphosphate + H2O -> H+ + phosphate + Guanosine 3,5-bis(diphosphate)  (cytosol)
   Genes: WP_000535977.1 or D836_RS0110295

50. guanosine-3,5-bis(diphosphate) 3-diphosphatase, EC 3.1.7.2
   H2O + Guanosine 3,5-bis(diphosphate) -> GDP + Diphosphate  (cytosol)
   Genes: D836_RS0109570 or D836_RS0104590

51. Inosine hydrolase, EC 3.2.2.8
   H2O + Inosine -> Hypoxanthine + D-ribose  (cytosol)
   Genes: D836_RS0113780 or D836_RS0101820

52. Nucleoside-Diphosphate Kinase (ATP:GDP), EC 2.7.4.6
   ATP + GDP <-> ADP + GTP  (cytosol)
   Genes: D836_RS0103515 or WP_000963841.1

53. Nucleoside-Diphosphate Kinase (ATP:DIDP), EC 2.7.4.6
   ATP + dIDP <-> ADP + dITP(4-)  (cytosol)
   Genes: WP_000963841.1

54. ATP:nucleoside-phosphate phosphotransferase
   ATP + Nucleoside phosphate <-> ADP + Nucleoside diphosphate  (cytosol)
   Genes: WP_001295237.1 or D836_RS0112150 or D836_RS0109560

55. 5-Nucleotidase (dAMP), EC 3.1.3.5, 3.1.3.89
   dAMP(2-) + H2O -> 2-deoxyadenosine + phosphate  (cytosol)
   Genes: D836_RS0116115 or D836_RS0111220 or D836_RS0111215 or D836_RS0111230

56. Deoxyadenosine Deaminase, EC 3.5.4.4
   2-deoxyadenosine + H2O + H+ -> Deoxyinosine + Ammonium  (cytosol)
   Genes: D836_RS0117500 or WP_000567511.1

57. 5-Nucleotidase (AMP), EC 3.1.3.5
   AMP + H2O -> Adenosine + phosphate  (cytosol)
   Genes: D836_RS0111230 or D836_RS0111220 or D836_RS0111215 or D836_RS0116115

58. Adenosine Kinase, EC 2.7.1.20, 2.7.1.74
   Adenosine + ATP -> ADP + AMP + H+  (cytosol)
   Genes: WP_001269525.1 or D836_RS0114150

59. 5-Nucleotidase (dGMP), EC 3.1.3.5, 3.1.3.89
   dGMP + H2O -> Deoxyguanosine + phosphate  (cytosol)
   Genes: D836_RS0111230 or D836_RS0111215 or D836_RS0111220 or D836_RS0116115

60. 3, 5-Cyclic-Nucleotide Phosphodiesterase, EC 3.1.4.17, 3.1.4.35
   3,5-cyclic GMP(1-) + H2O -> GMP + H+  (cytosol)
   Genes: D836_RS0106510

61. Guanylate Kinase (GMP:ATP), EC 2.7.4.8
   ATP + GMP <-> ADP + GDP  (cytosol)
   Genes: (D836_RS0112150 or WP_001295237.1 or D836_RS0109560) or (D836_RS0112150 or WP_001295237.1 or D836_RS0109560)

62. guanylate kinase (GMPdATP), EC 2.7.4.8
   dATP + GMP <-> dADP + GDP  (cytosol)
   Genes: D836_RS0112150 or WP_001295237.1 or D836_RS0109560

63. adenylate kinase (dATP)
   AMP + dATP <-> ADP + dADP  (cytosol)
   Genes: 1258580.3.3156_17.peg

64. Nucleoside-Diphosphate Kinase (ATP:dADP), EC 2.7.4.6
   ATP + dADP <-> ADP + dATP  (cytosol)
   Genes: D836_RS0103515 or WP_000963841.1

65. ATP:AMP Phosphotransferase Ec:2.7.4.11
   ATP + dAMP(2-) <-> ADP + dADP  (cytosol)
   Genes: WP_001313630.1 or D836_RS0116085

66. GMP Reductase, EC 1.7.1.7
   GMP + 2 H+ + NADPH -> IMP + NADP+ + Ammonium  (cytosol)
   Genes: 1258580.3.2745.peg

67. Adenylosuccinate Synthase, EC 6.3.4.4
   L-aspartate + GTP + IMP -> N6-(1,2-Dicarboxyethyl)-AMP + GDP + 2 H+ + phosphate  (cytosol)
   Genes: 1258580.3.2427.peg

68. IMP Dehydrogenase, EC 1.1.1.205
   H2O + IMP + NAD+ -> H+ + NADH + Xanthosine 5-phosphate  (cytosol)
   Genes: 1258580.3.545_19.peg

69. GMP Synthase, EC 6.3.5.2
   ATP + L-glutamine + H2O + Xanthosine 5-phosphate -> AMP + L-glutamate + GMP + 2 H+ + Diphosphate  (cytosol)
   Genes: 1258580.3.546_17.peg

70. 5-Nucleotidase (GMP), EC 3.1.3.5
   GMP + H2O -> Guanosine + phosphate  (cytosol)
   Genes: D836_RS0111215 or D836_RS0111220 or D836_RS0111230 or D836_RS0116115

71. Guanosine ribohydrolase, EC 3.2.2.1
   Guanosine + H2O -> Guanine + D-ribose  (cytosol)
   Genes: D836_RS0101820 or D836_RS0113780

72. guanosine kinase, EC 2.7.1.73
   ATP + Guanosine -> ADP + GMP + H+  (cytosol)
   Genes: D836_RS0116100

73. Guanosine Aminohydrolase, EC 3.5.4.15
   Guanosine + H2O + H+ <-> Ammonium + xanthosine  (cytosol)
   Genes: D836_RS0101150

74. Xanthosine hydrolase, EC 3.2.2.8
   H2O + xanthosine -> D-ribose + Xanthine  (cytosol)
   Genes: D836_RS0101820 or D836_RS0113780

75. 5-Nucleotidase (XMP), EC 3.1.3.5
   H2O + Xanthosine 5-phosphate -> phosphate + xanthosine  (cytosol)
   Genes: D836_RS0116115 or D836_RS0111215 or D836_RS0111220 or D836_RS0111230

76. Ribonucleoside-Diphosphate Reductase (ADP), EC 1.17.4.1
   ADP + Reduced thioredoxin -> dADP + H2O + Oxidized thioredoxin  (cytosol)
   Genes: D836_RS0102280 or (D836_RS0104060 and D836_RS0104070 and D836_RS0104065) or D836_RS0102275

77. Ribonucleoside-Diphosphate Reductase (GDP), EC 1.17.4.1
   GDP + Reduced thioredoxin -> dGDP + H2O + Oxidized thioredoxin  (cytosol)
   Genes: D836_RS0102280 or (D836_RS0104070 and D836_RS0104060 and D836_RS0104065) or D836_RS0102275

78. Ribonucleoside-Diphosphate Reductase (UDP), EC 1.17.4.1
   Reduced thioredoxin + UDP -> dUDP + H2O + Oxidized thioredoxin  (cytosol)
   Genes: D836_RS0102280 or (D836_RS0104065 and D836_RS0104060 and D836_RS0104070) or D836_RS0102275

79. ribonucleoside-triphosphate reductase (ATP), EC 1.17.4.2
   ATP + Reduced thioredoxin -> dATP + H2O + Oxidized thioredoxin  (cytosol)
   Genes: D836_RS0112900

80. ribonucleoside-triphosphate reductase (GTP), EC 1.17.4.2
   GTP + Reduced thioredoxin -> dGTP + H2O + Oxidized thioredoxin  (cytosol)
   Genes: D836_RS0112900

81. Sulfate Adenylyltransferase, EC 2.7.7.4
   ATP + H+ + sulfate -> 5-adenylyl sulfate(2-) + Diphosphate  (cytosol)
   Genes: 1258580.3.757_9.peg or 1258580.3.758_10.peg

82. Adenylyl-Sulfate Kinase, EC 2.7.1.25
   5-adenylyl sulfate(2-) + ATP -> ADP + H+ + Phosphoadenosine phosphosulfate  (cytosol)
   Genes: 1258580.3.756.peg

83. Thymidine Kinase (ATP:Thymidine), EC 2.7.1.145, 2.7.1.21
   ATP + Thymidine -> ADP + dTMP + H+  (cytosol)
   Genes: (D836_RS0122465 or WP_000068076.1) or WP_001173653.1

84. UMP Kinase, EC 2.7.4.14, 2.7.4.22, 2.7.4.4
   ATP + UMP <-> ADP + UDP  (cytosol)
   Genes: (D836_RS0116085 or WP_001313630.1) or (WP_001295237.1 or D836_RS0112150 or D836_RS0109560)

85. ITPcytidine 5-phosphotransferase, EC 2.7.4.14
   Cytidine + ITP(3-) -> CMP + H+ + IDP(3-)  (cytosol)
   Genes: (D836_RS0121200 or WP_000125016.1) or (D836_RS0104690 or WP_000808349.1)

86. Nucleoside-Diphosphate Kinase (ATP:IDP), EC 2.7.4.6
   ATP + IDP(3-) <-> ADP + ITP(3-)  (cytosol)
   Genes: D836_RS0103515 or WP_000963841.1

Subsystem: Nucleotide interconversion